Pathway: ABC transporters - Gordonia sp. JH63
KEGG pathway goj02010
Organism: Gordonia sp. JH63 (Prokaryotes > Bacteria > Actinomycetota > Gordonia)
Derived from the reference map by orthology, which does not show that the pathway is active here.
Class: Environmental Information Processing > Membrane transport

## Interactions and regulation (reference wiring, genes placed by orthology)
  Key: -> activation, -| inhibition, => induced expression, =| repressed expression, --- binding, -+- dissociation, ..> indirect effect, -/- lost interaction, ... state change.
  Orthophosphate is linked to the complex of GR168_18475 [pstB] + pstA + pstC + pstS (relation type not given)
  Lipopolysaccharide is linked to the complex of GR168_01695 [wzt] + GR168_01700 [wzm] (relation type not given)
  Taurine is linked to the complex of GR168_06480 [tauB] + GR168_06470 [tauC] + GR168_06475 [tauA] (relation type not given)
  Alkanesulfonate is linked to the complex of GR168_16425 [ssuB] group (GR168_16425 [ssuB], GR168_18155 [ssuB], GR168_19405 [ssuB], GR168_22395 [ssuB]) + GR168_16430 [ssuC]/GR168_18150 [ssuC]/GR168_22400 [ssuC] + GR168_16420 [ssuA] group (GR168_16420 [ssuA], GR168_18170 [ssuA], GR168_19380 [ssuA], GR168_19415 [ssuA], GR168_22405 [ssuA]) (relation type not given)
  Thiamine is linked to the complex of GR168_16070 [thiQ] + GR168_16075 [thiP] + GR168_16080 [thiB] (relation type not given)
  Fe3+ is linked to the complex of GR168_20395 [afuC] + GR168_20400 [afuB] + GR168_20405 [afuA] (relation type not given)
  Molybdate is linked to the complex of GR168_21150 [modC] + modB + modA (relation type not given)
  L-Glutamate is linked to the complex of GR168_10425 [gluA] + GR168_10410 [gluD] + GR168_10415 [gluC] + GR168_10420 [gluB] (relation type not given)
  Maltose/Maltodextrin is linked to ugpC (relation type not given)
  Betaine/Choline/L-Proline is linked to the complex of GR168_07185 [opuA] + GR168_07180 [opuBD]/GR168_07190 [opuBD] + GR168_07175 [opuC]/GR168_08835 [opuC] (relation type not given)
  Galactose oligosaccharide/Cyclomaltodextrin/Maltodextrin is linked to ugpC (relation type not given)
  L-Valine/L-Leucine/L-Isoleucine is linked to the complex of GR168_12245 [livF]/GR168_13865 [livF] + GR168_13860 [livG] + GR168_13855 [livM] + GR168_13850 [livH] + GR168_12235 [livK]/GR168_13870 [livK] (relation type not given)
  Melibiose/Raffinose/Isomaltotriose is linked to ugpC (relation type not given)
  Mannitol/D-Sorbitol is linked to the complex of ugpC + GR168_21820 [smoG] + GR168_21825 [smoF] + GR168_21830 [smoE] (relation type not given)
  D-Methionine is linked to the complex of GR168_07395 [metN] + GR168_07390 [metI] + GR168_07385 [metQ] (relation type not given)
  Urea is linked to the complex of urtE + urtC + urtB + urtA (relation type not given)
  Sucrose/Maltose/alpha,alpha-Trehalose is linked to ugpC (relation type not given)
  alpha,alpha-Trehalose/Maltose is linked to the complex of GR168_08780 [thuG] + GR168_08775 [thuF] + GR168_08770 [thuE] (relation type not given)
  Cellobiose is linked to ugpC (relation type not given)
  alpha-1,5-L-Arabinobiose/alpha-1,5-L-Arabinotriose/alpha-1,5-L-Arabinotetraose is linked to ugpC (relation type not given)
  Chitobiose is linked to ugpC (relation type not given)
  Phospholipid is linked to the complex of GR168_05270 [mlaF] + GR168_00425 [mlaE] group (GR168_00425 [mlaE], GR168_00430 [mlaE], GR168_05275 [mlaE], GR168_05280 [mlaE], GR168_14345 [mlaE], GR168_14350 [mlaE], GR168_18585 [mlaE], GR168_18590 [mlaE]) + GR168_00435 [mlaD] group (GR168_00435 [mlaD], GR168_00440 [mlaD], GR168_00445 [mlaD], GR168_00450 [mlaD], GR168_00455 [mlaD], GR168_00460 [mlaD], GR168_05285 [mlaD], GR168_05290 [mlaD], GR168_05295 [mlaD], GR168_05300 [mlaD], GR168_05305 [mlaD], GR168_05310 [mlaD], GR168_14315 [mlaD], GR168_14320 [mlaD], GR168_14325 [mlaD], GR168_14330 [mlaD], GR168_14335 [mlaD], GR168_14340 [mlaD], GR168_18555 [mlaD], GR168_18560 [mlaD], GR168_18565 [mlaD], GR168_18570 [mlaD], GR168_18575 [mlaD], GR168_18580 [mlaD]) (relation type not given)
  Manganese is linked to the complex of GR168_16570 [mntA] + GR168_16575 [mntB] + GR168_16565 [mntC] (relation type not given)
  Coelichelin/Fe-enterobactin is linked to the complex of GR168_18995 [fagD] + GR168_19010 [fepD] + GR168_19020 [fepC] + GR168_19015 [fepG] (relation type not given)
  D-Glucose/D-Mannose is linked to ugpC (relation type not given)
  Biotin is linked to the complex of GR168_07985 [bioN] + GR168_07990 [bioM] + GR168_07995 [bioY] (relation type not given)
  Biotin is linked to the complex of GR168_01205 [ecfT] + GR168_07995 [bioY] (relation type not given)
  sn-Glycerol 3-phosphate is linked to the complex of ugpC + GR168_17350 [ugpE] + GR168_17355 [ugpA] + GR168_17345 [ugpB] (relation type not given)

## Genes
  GR168_06475: ABC transporter substrate-binding protein [K15551]
  GR168_06470: ABC transporter permease subunit [K15552]
  GR168_06480: ATP-binding cassette domain-containing protein [K10831; EC 7.6.2.7]
  GR168_16420: aliphatic sulfonate ABC transporter substrate-binding protein [K15553]
  GR168_18170: ABC transporter substrate-binding protein [K15553]
  GR168_19380: ABC transporter substrate-binding protein [K15553]
  GR168_19415: ABC transporter substrate-binding protein [K15553]
  GR168_22405: ABC transporter substrate-binding protein [K15553]
  GR168_16430: ABC transporter permease subunit [K15554]
  GR168_18150: ABC transporter permease subunit [K15554]
  GR168_22400: ABC transporter permease subunit [K15554]
  GR168_16425: ATP-binding cassette domain-containing protein [K15555; EC 7.6.2.14]
  GR168_18155: ATP-binding cassette domain-containing protein [K15555; EC 7.6.2.14]
  GR168_19405: ATP-binding cassette domain-containing protein [K15555; EC 7.6.2.14]
  GR168_22395: ATP-binding cassette domain-containing protein [K15555; EC 7.6.2.14]
  modA (GR168_21160): (GenBank) molybdate ABC transporter substrate-binding protein [K02020]
  modB (GR168_21155): (GenBank) molybdate ABC transporter permease subunit [K02018]
  GR168_21150: ATP-binding cassette domain-containing protein [K02017; EC 7.3.2.5]
  GR168_20405: extracellular solute-binding protein [K02012]
  GR168_20400: ABC transporter permease subunit [K02011]
  GR168_20395: ATP-binding cassette domain-containing protein [K02010; EC 7.2.2.7]
  GR168_16080: thiamine ABC transporter substrate-binding protein [K02064]
  GR168_16075: ABC transporter permease subunit [K02063]
  GR168_16070: ATP-binding cassette domain-containing protein [K02062; EC 7.6.2.15]
  GR168_07175: glycine/betaine ABC transporter substrate-binding protein [K05845]
  GR168_08835: glycine/betaine ABC transporter substrate-binding protein [K05845]
  GR168_07180: ABC transporter permease subunit [K05846]
  GR168_07190: ABC transporter permease subunit [K05846]
  GR168_07185: ATP-binding cassette domain-containing protein [K05847; EC 7.6.2.9]
  ugpC (GR168_08785): (GenBank) sn-glycerol-3-phosphate ABC transporter ATP-binding protein UgpC [K10112; EC 7.5.2.-]
  ugpC (GR168_21815): (GenBank) sn-glycerol-3-phosphate ABC transporter ATP-binding protein UgpC [K10112; EC 7.5.2.-]
  GR168_21830: extracellular solute-binding protein [K10227]
  GR168_21825: ABC transporter permease subunit [K10228]
  GR168_21820: ABC transporter permease subunit [K10229]
  GR168_08770: extracellular solute-binding protein [K10236]
  GR168_08775: ABC transporter permease subunit [K10237]
  GR168_08780: ABC transporter permease subunit [K10238]
  GR168_00435: MCE family protein [K02067]
  GR168_00440: MCE family protein [K02067]
  GR168_00445: MCE family protein [K02067]
  GR168_00450: MCE family protein [K02067]
  GR168_00455: MCE family protein [K02067]
  GR168_00460: MCE family protein [K02067]
  GR168_05285: MCE family protein [K02067]
  GR168_05290: MCE family protein [K02067]
  GR168_05295: MCE family protein [K02067]
  GR168_05300: MCE family protein [K02067]
  GR168_05305: MCE family protein [K02067]
  GR168_05310: MCE family protein [K02067]
  GR168_14315: MCE family protein [K02067]
  GR168_14320: MCE family protein [K02067]
  GR168_14325: MCE family protein [K02067]
  GR168_14330: MCE family protein [K02067]
  GR168_14335: MCE family protein [K02067]
  GR168_14340: MCE family protein [K02067]
  GR168_18555: MCE family protein [K02067]
  GR168_18560: MCE family protein [K02067]
  GR168_18565: MCE family protein [K02067]
  GR168_18570: MCE family protein [K02067]
  GR168_18575: MCE family protein [K02067]
  GR168_18580: MCE family protein [K02067]
  GR168_00425: ABC transporter permease [K02066]
  GR168_00430: ABC transporter permease [K02066]
  GR168_05275: ABC transporter permease [K02066]
  GR168_05280: ABC transporter permease [K02066]
  GR168_14345: ABC transporter permease [K02066]
  GR168_14350: ABC transporter permease [K02066]
  GR168_18585: ABC transporter permease [K02066]
  GR168_18590: ABC transporter permease [K02066]
  GR168_05270: ATP-binding cassette domain-containing protein [K02065]
  GR168_17345: extracellular solute-binding protein [K05813]
  GR168_17355: ABC transporter permease subunit [K05814]
  GR168_17350: ABC transporter permease subunit [K05815]
  ugpC (GR168_17340): (GenBank) sn-glycerol-3-phosphate ABC transporter ATP-binding protein UgpC [K05816; EC 7.6.2.10]
  pstS (GR168_18490): (GenBank) phosphate ABC transporter substrate-binding protein PstS [K02040]
  pstC (GR168_18485): (GenBank) phosphate ABC transporter permease subunit PstC [K02037]
  pstA (GR168_18480): (GenBank) phosphate ABC transporter permease PstA [K02038]
  GR168_18475: phosphate ABC transporter ATP-binding protein [K02036; EC 7.3.2.1]
  GR168_10420: transporter substrate-binding domain-containing protein [K10005]
  GR168_10415: ABC transporter permease subunit [K10006]
  GR168_10410: ABC transporter permease subunit [K10007]
  GR168_10425: ATP-binding cassette domain-containing protein [K10008; EC 7.4.2.1]
  GR168_12235: ABC transporter substrate-binding protein [K01999]
  GR168_13870: ABC transporter substrate-binding protein [K01999]
  GR168_13850: branched-chain amino acid ABC transporter permease [K01997]
  GR168_13855: branched-chain amino acid ABC transporter permease [K01998]
  GR168_13860: ATP-binding cassette domain-containing protein [K01995]
  GR168_12245: ATP-binding cassette domain-containing protein [K01996]
  GR168_13865: ATP-binding cassette domain-containing protein [K01996]
  GR168_07385: metal ABC transporter substrate-binding protein [K02073]
  GR168_07390: ABC transporter permease subunit [K02072]
  GR168_07395: ATP-binding cassette domain-containing protein [K02071]
  urtA (GR168_03375): (GenBank) urea ABC transporter substrate-binding protein [K11959]
  urtA (GR168_16230): (GenBank) urea ABC transporter substrate-binding protein [K11959]
  urtB (GR168_16225): (GenBank) urea ABC transporter permease subunit UrtB [K11960]
  urtC (GR168_16220): (GenBank) urea ABC transporter permease subunit UrtC [K11961]
  urtE (GR168_16210): (GenBank) urea ABC transporter ATP-binding subunit UrtE [K11963]
  GR168_18995: ABC transporter substrate-binding protein [K25286]
  GR168_19010: iron chelate uptake ABC transporter family permease subunit [K23186]
  GR168_19015: iron chelate uptake ABC transporter family permease subunit [K23187]
  GR168_19020: ATP-binding cassette domain-containing protein [K23188; EC 7.2.2.17, 7.2.2.-]
  GR168_16565: zinc ABC transporter solute-binding protein [K11601]
  GR168_16575: iron chelate uptake ABC transporter family permease subunit [K11602]
  GR168_16570: ATP-binding cassette domain-containing protein [K11603; EC 7.2.2.5]
  GR168_07995: biotin transporter BioY [K03523]
  GR168_07985: energy-coupling factor transporter transmembrane protein EcfT [K16783]
  GR168_07990: ATP-binding cassette domain-containing protein [K16784; EC 7.6.2.-]
  GR168_01205: energy-coupling factor transporter transmembrane protein EcfT [K16785]
  GR168_01700: ABC transporter permease [K09690]
  GR168_01695: ATP-binding cassette domain-containing protein [K09691; EC 7.5.2.14]
  GR168_16605: ABC transporter permease [K09811]
  ftsE (GR168_16610): (GenBank) cell division ATP-binding protein FtsE [K09812]
  GR168_18795: ATP-binding cassette domain-containing protein [K14698; EC 7.-.-.-]
  GR168_18790: ATP-binding cassette domain-containing protein [K14699; EC 7.-.-.-]
  GR168_06655: ATP-binding cassette domain-containing protein [K18887]
  GR168_21595: ATP-binding cassette domain-containing protein [K18887]
  GR168_06650: ATP-binding cassette domain-containing protein [K18888]
  GR168_21600: ATP-binding cassette domain-containing protein [K18888]
  cydC (GR168_04435): (GenBank) thiol reductant ABC exporter subunit CydC [K16012]
  cydD (GR168_04430): (GenBank) thiol reductant ABC exporter subunit CydD [K16013]
  GR168_14120: ATP-binding cassette domain-containing protein [K02471]
